AGORA2 Staphylococcus epidermidis W23144: Pyruvate metabolism
Organism: Staphylococcus epidermidis W23144
29 reactions and 47 genes.

1. aldehyde dehydrogenase (aminoacetaldehyde, nad[c]) (AACGLYDH), EC 1.2.1.3
   Aminoacetaldehyde + H2O + NAD+ <-> Glycine + 2 H+ + NADH  (cytosol)
   Genes: WP_002475118.1 or WP_002447113.1 or HMPREF0791_RS00890 or HMPREF0791_RS02590 or WP_002447475.1 or WP_002475465.1

2. Acyl-CoA hydrolase (ACOAH)
   Acyl coenzyme A + H2O <-> R total + CoA + 2 H+  (cytosol)
   Genes: HMPREF0791_RS02790

3. acetoin dehydrogenase (ACTD), EC 1.1.1.5
   (R)-Acetoin + NAD+ -> Diacetyl + H+ + NADH  (cytosol)
   Genes: HMPREF0791_RS05325

4. (R)-Acetoin racemase (ACTNR)
   (R)-Acetoin <-> (S)-Acetoin  (cytosol)
   Genes: HMPREF0791_RS09025 or WP_002446262.1

5. (S)-alpha-hydroxyglutarate dehydrogenase (AHGDH)
   NAD+ + (S)-2-Hydroxyglutarate <-> 2-Oxoglutarate + H+ + NADH  (cytosol)
   Genes: WP_002446684.1

6. 2-Oxogluterate synthase (AKGS), EC 1.2.4.2, 1.8.1.4, 2.3.1.61
   CO2 + NADH + Succinyl-CoA -> 2-Oxoglutarate + CoA + NAD+  (cytosol)
   Genes: HMPREF0791_RS08110 or HMPREF0791_RS08115

7. alcohol dehydrogenase (glycerol) (ALCD19), EC 1.1.1.1
   D-Glyceraldehyde + H+ + NADH <-> Glycerol + NAD+  (cytosol)
   Genes: HMPREF0791_RS11650 or WP_002447351.1 or HMPREF0791_RS10975 or WP_002447093.1

8. Dihydroxyacetone phosphotransferase (DHAPT), EC 2.7.1.121
   glycerone + Phosphoenolpyruvate -> Dihydroxyacetone phosphate + Pyruvate  (cytosol)
   Genes: HMPREF0791_RS05650 or HMPREF0791_RS05650 or HMPREF0791_RS05655 or HMPREF0791_RS05660

9. 2-aceto-2-hydroxybutanoate synthase (ACHBS), EC 2.2.1.6
   2-Oxobutanoate + H+ + Pyruvate -> (S)-2-Aceto-2-hydroxybutanoate + CO2  (cytosol)
   Genes: WP_002447054.1 or EQW00_RS04440

10. D-Lactate Dehydrogenase (LDH_D), EC 1.1.1.28
   D-lactate + NAD+ <-> H+ + NADH + Pyruvate  (cytosol)
   Genes: (HMPREF0791_RS04775 or HMPREF0791_RS04570) or (HMPREF0791_RS04570 or HMPREF0791_RS04775)

11. pyruvate formate lyase (PFL), EC 2.3.1.54
   CoA + Pyruvate -> Acetyl-CoA + Formate  (cytosol)
   Genes: HMPREF0791_RS05755 or HMPREF0791_RS05750

12. acetaldehyde dehydrogenase (acetylating) (ACALD), EC 1.2.1.10
   Acetaldehyde + CoA + NAD+ <-> Acetyl-CoA + H+ + NADH  (cytosol)
   Genes: HMPREF0791_RS10975

13. Acetyl-CoA:carbon-dioxide ligase (ADP-forming) (ACCOACL), EC 6.4.1.2
   Acetyl-CoA + Carboxybiotin-carboxyl-carrier protein -> Holocarboxylase (biotin covalent bound to Lys residue of apoC) + Malonyl-CoA  (cytosol)
   Genes: HMPREF0791_RS06795 and HMPREF0791_RS06790

14. phosphotransacetylase (PTAr), EC 2.3.1.8
   Acetyl-CoA + phosphate <-> Acetyl phosphate + CoA  (cytosol)
   Genes: WP_002445772.1 or HMPREF0791_RS11740

15. acetate kinase (ACKr), EC 2.7.2.1
   Acetate + ATP <-> Acetyl phosphate + ADP  (cytosol)
   Genes: HMPREF0791_RS06740 or WP_002446672.1

16. acylphosphatase (2) (ACYP_2), EC 3.6.1.7
   Acetyl phosphate + H2O -> Acetate + H+ + phosphate  (cytosol)
   Genes: HMPREF0791_RS08170

17. Pyrophosphate:acetate phosphotransferase (PPIACPT)
   Acetate + Diphosphate -> Acetyl phosphate + phosphate  (cytosol)
   Genes: HMPREF0791_RS05685 or WP_002446871.1

18. pyruvate oxidase (POX), EC 1.2.2.2
   H2O + Pyruvate + Ubiquinone-8 -> Acetate + CO2 + Ubiquinol-8  (cytosol)
   Genes: HMPREF0791_RS04685 or HMPREF0791_RS04685

19. pyruvate decarboxylase (PYRDC), EC 4.1.1.1
   H+ + Pyruvate -> Acetaldehyde + CO2  (cytosol)
   Genes: (HMPREF0791_RS05260 or WP_002446967.1) or (HMPREF0791_RS05260 or WP_002446967.1)

20. pyruvate oxidase (PYROX), EC 1.2.3.3
   H+ + O2 + phosphate + Pyruvate -> Acetyl phosphate + CO2 + Hydrogen peroxide  (cytosol)
   Genes: WP_002447089.1

21. Hydroxyacylglutathione Hydrolase (GLYOX), EC 3.1.2.6
   H2O + (R)-S-lactoylglutathionate(1-) -> Reduced glutathione + H+ + D-lactate  (cytosol)
   Genes: WP_002446535.1 or HMPREF0791_RS07500

22. D-Lactate dehydrogenase irreversible (D_LACD), EC 1.1.2.4, 1.1.2.5
   2 Ferricytochrome c + D-lactate -> 2 Ferrocytochrome C + 2 H+ + Pyruvate  (cytosol)
   Genes: HMPREF0791_RS04775 or HMPREF0791_RS04570

23. D-lactate dehydrogenase (LDH_D2), EC 1.1.2.4
   D-lactate + Ubiquinone-8 -> Pyruvate + Ubiquinol-8  (cytosol)
   Genes: HMPREF0791_RS04570 or HMPREF0791_RS04775

24. Lactaldehyde Dehydrogenase (LCADi), EC 1.2.1.22
   H2O + (S)-lactaldehyde + NAD+ -> 2 H+ + L-lactate + NADH  (cytosol)
   Genes: HMPREF0791_RS04560 or HMPREF0791_RS04540

25. S lactate acetaldehyde lyase formate forming (LACL)
   L-lactate -> Acetaldehyde + Formate  (cytosol)
   Genes: HMPREF0791_RS00815

26. L-Lactate dehydrogenase, irreversible (L_LACD)
   2 Ferricytochrome c + L-lactate -> 2 Ferrocytochrome C + 2 H+ + Pyruvate  (cytosol)
   Genes: WP_002490664.1 or HMPREF0791_RS04870

27. L-Lactate dehydrogenase (ubiquinone) (L_LACD2), EC 1.1.2.3
   L-lactate + Ubiquinone-8 -> Pyruvate + Ubiquinol-8  (cytosol)
   Genes: HMPREF0791_RS04870 or WP_002490664.1

28. L-Lactate dehydrogenase (menaquinone) (L_LACD3), EC 1.1.2.3
   L-lactate + Menaquinone 8 -> Menaquinol 8 + Pyruvate  (cytosol)
   Genes: WP_002490664.1 or HMPREF0791_RS04870

29. Malic Enzyme (NADP) (ME2), EC 1.1.1.40
   L-malate + NADP+ -> CO2 + NADPH + Pyruvate  (cytosol)
   Genes: HMPREF0791_RS06785